One subsystem of AGORA2 Streptococcus pneumoniae SPAR55, a genome-scale metabolic model of Streptococcus pneumoniae SPAR55, version 2.01: 3 reactions and 2 genes.

reaction | equation | compartment | EC | gene rule | PMID
Dimethylallyltranstransferase | Dimethylallyl diphosphate + Isopentenyl diphosphate → Geranyl diphosphate + Diphosphate | cytosol | 2.5.1.1 | unknown gene and SPAR55_RS08490 and unknown genes | -
Geranyltranstransferase | Geranyl diphosphate + Isopentenyl diphosphate → Farnesyl diphosphate + Diphosphate | cytosol | 2.5.1.10 | unknown genes and SPAR55_RS08490 and unknown gene | -
Farnesyltranstransferase (Trans, Trans, Cis-Geranylgeranyl Diphosphate-Generating) | Farnesyl diphosphate + Isopentenyl diphosphate → Diphosphate + trans,trans,cis-Geranylgeranyl diphosphate | cytosol | 2.5.1.- | SPAR55_RS04395 | -

Subsystem: Cholesterol metabolism